AGORA2 Streptococcus agalactiae CCUG 44077: Alanine and aspartate metabolism
Organism: Streptococcus agalactiae CCUG 44077
8 reactions and 12 genes.

1. Alanine Racemase, EC 5.1.1.1
   L-alanine <-> D-alanine  (cytosol)
   Genes: SAG0070_RS120465 or WP_000625941.1

2. D-alanine--D-alanine ligase (EC 6.3.2.4)
   2 D-alanine + ATP -> ADP + D-Alanyl-D-alanine + H+ + phosphate  (cytosol)

3. N-Acetyl-L-Aspartate Amidohydrolase, EC 3.5.1.15
   N-acetyl-L-aspartate(2-) + H2O -> Acetate + L-aspartate  (cytosol)
   Genes: SAG0070_RS120415

4. Argininosuccinate Synthase, EC 6.3.4.5
   L-aspartate + ATP + L-citrulline -> AMP + N(omega)-(L-Arginino)succinate + H+ + Diphosphate  (cytosol)
   Genes: SAG0070_RS113770 or WP_000514047.1

5. Argininosuccinate Lyase, EC 4.3.2.1
   N(omega)-(L-Arginino)succinate <-> L-arginine + Fumarate  (cytosol)
   Genes: WP_000164582.1 or SAG0070_RS113775

6. asparagine synthetase, EC 6.3.1.1
   L-aspartate + ATP + Ammonium -> AMP + L-asparagine + H+ + Diphosphate  (cytosol)
   Genes: SAG0070_RS117910

7. L-Asparagine Amidohydrolase / Cyanoamino Acid Metabolism / Nitrogen Metabolism Ec:3.5.1.1 Ec:3.5.1.38
   L-asparagine + H2O -> L-aspartate + Ammonium  (cytosol)
   Genes: SAG0070_RS120440 or WP_000723062.1

8. Aspartate Transaminase, EC 2.6.1.1
   2-Oxoglutarate + L-aspartate <-> L-glutamate + Oxaloacetate  (cytosol)
   Genes: SAG0070_RS117545 or QOR44_RS02875 [WP_000221826.1]

Genes: SAG0070_RS120465, WP_000625941.1, WP_000164582.1, SAG0070_RS113775, SAG0070_RS113770, WP_000514047.1, SAG0070_RS117910, SAG0070_RS117545, QOR44_RS02875, SAG0070_RS120415, SAG0070_RS120440, WP_000723062.1